2026093.4 (emmamglass/bacterialvaginosis_interactions): Exchange and demand reactions
Organism: Bifidobacteriaceae bacterium NR016
103 reactions.

Boundary reactions, extracellular, both ways: fructoselysine; Malonyl-CoA; Na+; hexadecanoyl-acp; L-met-L-ala; Selenite; Mg; 5-Methyltetrahydrofolate; FADH2; Farnesylfarnesylgeraniol; L-Prolinylglycine; Ala-Ala; L-ala-L-his; Co3+; Oxaloacetate; Sphinganine 1-phosphate; 3MOP; tetracosanoate; Ca2+; Selenocysteine; K+; L-alanine-D-glutamate-meso-2,6-diaminoheptanedioate-D-alanine; Cl-; Acetyl-ACP; Citrate; 3-Methyl-2-oxobutanoate; Mn2+; fe3; Dethiobiotin; L-ala-L-gln; L-ala-L-leu; dAMP; UDP-N-acetylglucosamine; Celloheptaose; Catechol; Tetrathionate; Farnesyldiphosphate; Tetradecenoyl-CoA; TPP; Supraene; methymenaquinol 7; H+; H2O; Sulfite; L-Alanine; L-Arginine; L-Asparagine; L-Aspartate; L-Cysteine; L-Glutamine; L-Glutamate; Glycine; L-Histidine; L-Isoleucine; L-Leucine; L-Lysine; L-Methionine; L-Phenylalanine; L-Proline; L-Serine; L-Threonine; L-Tryptophan; L-Tyrosine; L-Valine; D-Glucose; Co2+; Fe2+; 4MOP; Putrescine; Succinate; PACT; Niacin; LL-2,6-Diaminopimelate; Citrulline; Prephenate; 4-Hydroxybutanoate; Cadaverine; 2-Hydroxybutyrate; 5-10-Methylenetetrahydrofolate; Galactose; Dephospho-CoA; Quinolinate; Sarcosine; Nitrite; Dihydropteroate; N-Acetyl-D-glucosamine1-phosphate; N-Acetylputrescine; NH3; Phosphopantetheine; Pantoate; FAD; 2-Dehydropantoate; L-Malate; O2; Sulfate; Selenate; 6-hydroxymethyl dihydropterin; N2.
Boundary reactions, cytosol, leaves the system: Biomass.
Boundary reactions, extracellular, leaves the system: 2-Oxoglutarate; Phosphate; Fumarate; 1,3-Bisphospho-D-glycerate.